Chlorocyclohexane and chlorobenzene degradation - Mycobacteroides abscessus subsp. bolletii 50594
KEGG pathway mabb00361
Organism: Mycobacteroides abscessus subsp. bolletii 50594 (Prokaryotes > Bacteria > Actinomycetota > Mycobacteroides)
Projected from a reference pathway through KEGG orthologs, so not all of it need apply to this organism.
Class: Metabolism > Xenobiotics biodegradation and metabolism

Reactions
- 2,5-Dichloro-carboxymethylenebut-2-en-4-olide => 2,5-Dichloro-4-oxohex-2-enedioate. 2,5-Dichloro-carboxymethylenebut-2-en-4-olide + H2O <=> 2,5-Dichloro-4-oxohex-2-enedioate (R06835, EC 3.1.1.45). Catalysed by carboxymethylenebutenolidase: MASS_3642.
- Chloroacetic acid => Glycolate. Chloroacetic acid + H2O <=> Glycolate + Hydrochloric acid (R05287, EC 3.8.1.2). Catalysed by 2-haloacid dehalogenase: MASS_1p0075, MASS_2804.
- cis-2-Chloro-4-carboxymethylenebut-2-en-1,4-olide => 2-Chloromaleylacetate. cis-2-Chloro-4-carboxymethylenebut-2-en-1,4-olide + H2O <=> 2-Chloromaleylacetate (R05511, EC 3.1.1.45). Catalysed by carboxymethylenebutenolidase: MASS_3642.
- trans-4-Carboxymethylenebut-2-en-4-olide => 2-Maleylacetate. trans-4-Carboxymethylenebut-2-en-4-olide + H2O <=> 2-Maleylacetate (R06838, EC 3.1.1.45). Catalysed by carboxymethylenebutenolidase: MASS_3642.
- cis-4-Carboxymethylenebut-2-en-4-olide => 2-Maleylacetate. cis-4-Carboxymethylenebut-2-en-4-olide + H2O <=> 2-Maleylacetate (R03893, EC 3.1.1.45). Catalysed by carboxymethylenebutenolidase: MASS_3642.
- Protoanemonin => cis-Acetylacrylate. Protoanemonin + H2O <=> cis-Acetylacrylate (R05510, EC 3.1.1.45). Catalysed by carboxymethylenebutenolidase: MASS_3642.
- 2,3,5-Trichlorodienelactone => 2,3,5-Trichloromaleylacetate. 2,3,5-Trichlorodienelactone + H2O <=> 2,3,5-Trichloromaleylacetate (R09136, EC 3.1.1.45). Catalysed by carboxymethylenebutenolidase: MASS_3642.
